One subsystem of filtered-Reactions.tbl (DriesClose/Validation-PaRMMoSaHN), a genome-scale metabolic model of an organism or community that the file does not name: 4 reactions and 3 genes.

reaction | equation | compartment | EC | gene rule | PMID
Carbon-dioxide:ammonia ligase (ADP-forming,carbamate-phosphorylating) | H2O + CO2 + NH3 + 2 ATP => Phosphate + 3 H+ + 2 ADP + Carbamoylphosphate | cytosol | 6.3.4.16, 2.7.2.5 | EGBHEG_23000 | -
Carbamoyl-phosphate:L-ornithine carbamoyltransferase | Carbamoylphosphate + Ornithine => Phosphate + H+ + Citrulline | cytosol | 2.1.3.3 | - | -
L-Citrulline:L-aspartate ligase (AMP-forming) | ATP + L-Aspartate + Citrulline => PPi + 2 H+ + AMP + L-Argininosuccinate | cytosol | 6.3.4.5 | EGBHEG_08785 | -
2-(Nomega-L-arginino)succinate arginine-lyase (fumarate-forming) | L-Argininosuccinate <=> Fumarate + L-Arginine | cytosol | 4.3.2.1 | EGBHEG_08780 | -

Genes: EGBHEG_23000, EGBHEG_08780, EGBHEG_08785

Subsystem: urea cycle